The Consensus Genome-Scale Metabolic Model of Yeast (hongzhonglu/digital_cell_course): Phenylalanine metabolism
Organism: Saccharomyces cerevisiae S288C
3 reactions and 5 genes.

reaction | equation | compartment | EC | gene rule | PMID
aldehyde dehydrogenase (2-phenylethanol, NAD) | H+ + NADH + phenylacetaldehyde -> 2-phenylethanol + NAD | cytoplasm | 1.1.1.-, 1.1.1.1, 1.1.1.284 | ADH5 [YBR145W] or SFA1 [YDL168W] or ADH1 [YOL086C] | 12702265
aldehyde dehydrogenase (2-phenylethanol, NAD) | H+ + NADH + phenylacetaldehyde -> 2-phenylethanol + NAD | mitochondrion | 1.1.1.1 | ADH4 [YGL256W] or ADH3 [YMR083W] | 12499363
R06790 | H+ + phenylacetic acid -> 4-hydroxyphenyl acetate | cytoplasm | - | - | -